One subsystem of AGORA2 Staphylococcus aureus subsp aureus VCU006, a genome-scale metabolic model of Staphylococcus aureus subsp aureus VCU006, version 2.01: 11 reactions and 10 genes.

reaction | equation | compartment | EC | gene rule | PMID
acyl-carrier protein synthase | apoprotein + CoA -> acyl carrier protein + H+ + adenosine 3,5-bismonophosphate(4-) | cytosol | 2.7.8.7 | SEVCU006_RS04090 | -
3-methyl-2-oxobutanoate hydroxymethyltransferase | 3-methyl-2-oxobutanoate + H2O + 5,10-Methylenetetrahydrofolate -> 2-Dehydropantoate + 5,6,7,8-Tetrahydrofolate | cytosol | 2.1.2.11 | 904313.3.2393.peg | -
2-dehydropantoate 2-reductase | 2-Dehydropantoate + H+ + NADPH -> NADP+ + (R)-Pantoate | cytosol | 1.1.1.169 | 904313.3.2394.peg or 904313.3.507.peg | -
pantothenate synthase | beta-alanine + ATP + (R)-Pantoate -> AMP + H+ + (R)-Pantothenate + Diphosphate | cytosol | 6.3.2.1 | 904313.3.2392.peg | -
Pantothenate Kinase | ATP + (R)-Pantothenate -> D-4-Phosphopantothenate + ADP + H+ | cytosol | 2.7.1.33 | 904313.3.95_8.peg | -
Phosphopantothenate-Cysteine Ligase | D-4-Phosphopantothenate + ATP + L-cysteine -> N-((R)-4-Phosphopantothenoyl)-L-cysteine + AMP + H+ + Diphosphate | cytosol | 6.3.2.-, 6.3.2.5 | SEVCU006_RS12480 | -
Phosphopantothenoylcysteine Decarboxylase | N-((R)-4-Phosphopantothenoyl)-L-cysteine + H+ -> CO2 + Pantetheine 4-phosphate | cytosol | 4.1.1.36 | 904313.3.1760.peg | -
Phosphopantetheine Adenylyltransferase (Ec 2.7.7.3) | ATP + H+ + Pantetheine 4-phosphate -> Dephospho-CoA + Diphosphate | cytosol | - | 904313.3.1672_15.peg | -
Dephospho Coenzyme A Kinase | ATP + Dephospho-CoA -> ADP + CoA + H+ | cytosol | 2.7.1.24 | 904313.3.1411_12.peg | -
ATP:Pantothenate 4-Phosphotransferase | ATP + pantetheine <-> ADP + H+ + Pantetheine 4-phosphate | cytosol | 2.7.1.33 | 904313.3.95_8.peg | -
(R)-4-Phosphopantothenate:L-Cysteine Ligase Ec:6.3.2.5 | D-4-Phosphopantothenate + CTP + L-cysteine -> N-((R)-4-Phosphopantothenoyl)-L-cysteine + CMP + H+ + Diphosphate | cytosol | 6.3.2.5 | 904313.3.1760.peg | -

Genes: SEVCU006_RS04090, 904313.3.1411_12.peg, 904313.3.2394.peg, 904313.3.507.peg, 904313.3.2393.peg, 904313.3.2392.peg, 904313.3.95_8.peg, 904313.3.1760.peg, SEVCU006_RS12480, 904313.3.1672_15.peg

Subsystem: CoA synthesis